A KEGG organism pathway
Organism: Micromonospora sp. B006 (Prokaryotes > Bacteria > Actinomycetota > Micromonospora)
The steps and any description are KEGG's general ones. This genome's genes are matched to them by orthology.

Reactions
  dTDP-glucose => dTDP-4-oxo-6-deoxy-D-glucose. dTDP-glucose <=> dTDP-4-oxo-6-deoxy-D-glucose + H2O (R06513, EC 4.2.1.46). Catalysed by dTDP-glucose 4,6-dehydratase: MicB006_6221, MicB006_1211.
  dTDP-4-oxo-6-deoxy-D-glucose => dTDP-3,4-dioxo-2,6-dideoxy-D-glucose. dTDP-4-oxo-6-deoxy-D-glucose <=> dTDP-3,4-dioxo-2,6-dideoxy-D-glucose + H2O (R05518, EC 4.2.1.159). Catalysed by dTDP-4-dehydro-6-deoxy-alpha-D-glucopyranose 2,3-dehydratase: MicB006_4920.
  dTDP-3,4-dioxo-2,6-dideoxy-D-glucose => dTDP-3-amino-2,3,6-trideoxy-4-keto-D-glucose. dTDP-3,4-dioxo-2,6-dideoxy-D-glucose + L-Glutamate <=> dTDP-3-amino-2,3,6-trideoxy-4-keto-D-glucose + 2-Oxoglutarate (R06631, EC 2.6.1.-). Catalysed by dTDP-3-amino-2,3,6-trideoxy-4-keto-D-glucose/dTDP-3-amino-3,4,6-trideoxy-alpha-D-glucose/dTDP-2,6-dideoxy-D-kanosamine transaminase: MicB006_4930.
  dTDP-3-amino-2,3,6-trideoxy-4-keto-D-glucose => dTDP-3-amino-2,3,6-trideoxy-C-methyl-D-erythro-hexopyranos-4-ulose. dTDP-3-amino-2,3,6-trideoxy-4-keto-D-glucose + S-Adenosyl-L-methionine <=> dTDP-3-amino-2,3,6-trideoxy-C-methyl-D-erythro-hexopyranos-4-ulose + S-Adenosyl-L-homocysteine (R06627). Catalysed by methylation protein EvaC: MicB006_4925.
  3,5-Dihydroxyphenylglyoxylate => 3,5-Dihydroxy-phenylglycine. 3,5-Dihydroxy-phenylglycine + 2-Oxoglutarate <=> 3,5-Dihydroxyphenylglyoxylate + L-Glutamate (R06634, EC 2.6.1.103). Catalysed by (S)-3,5-dihydroxyphenylglycine transaminase: MicB006_2521.
  L-Tyrosine + 4-Hydroxyphenylglyoxylate => 3-(4-Hydroxyphenyl)pyruvate + L-4-Hydroxyphenylglycine. 4-Hydroxyphenylglyoxylate + L-Tyrosine <=> L-4-Hydroxyphenylglycine + 3-(4-Hydroxyphenyl)pyruvate (R06626, EC 2.6.1.103). Catalysed by (S)-3,5-dihydroxyphenylglycine transaminase: MicB006_2521.
  3-(4-Hydroxyphenyl)pyruvate => (S)-4-Hydroxymandelate. 3-(4-Hydroxyphenyl)pyruvate + Oxygen <=> (S)-4-Hydroxymandelate + CO2 (R06632, EC 1.13.11.46). Catalysed by 4-hydroxymandelate synthase: MicB006_2537.
  (S)-4-Hydroxymandelate => 4-Hydroxyphenylglyoxylate. (S)-4-Hydroxymandelate + Oxygen <=> 4-Hydroxyphenylglyoxylate + Hydrogen peroxide (R06633, EC 1.1.3.46). Catalysed by 4-hydroxymandelate oxidase: MicB006_2968, MicB006_2522.

Other genes on the map
  MicB006_3073: hypothetical protein [K16444; EC 2.4.1.310]

This pathway is Biosynthesis of vancomycin group antibiotics - Micromonospora sp. B006.
KEGG pathway micb01055
Class: Metabolism > Metabolism of terpenoids and polyketides
